One subsystem of bin12.mdl (vicru93/Community-scale-metabolic-modelling-in-AD), a genome-scale metabolic model of an organism or community that the file does not name: 3 reactions and 2 genes.
The model file names no subsystems; reactions are grouped by the subsystem or pathway that their identifiers have in BiGG, VMH, KEGG or MetaCyc, so a group may be only a fragment of its pathway.

1. Geranylgeranyl-diphosphate:geranylgeranyl-diphosphate geranylgeranyltransferase, EC 2.5.1.99, 2.5.1.32
   2 Geranylgeranyl diphosphate -> PPi + H+ + Prephytoene diphosphate  (cytosol)
   Genes: bin12.fa_assembly.RAST.CDS.2007_mRNA and bin12.fa_assembly.RAST.CDS.2007
   Rhea 22297, 22299; KEGG R02065; MetaNetX MNXR138705

2. prephytoene diphosphate:geranylgeranyl-diphosphate geranylgeranyltransferase, EC 2.5.1.32
   Prephytoene diphosphate -> PPi + H+ + 15-cis-Phytoene  (cytosol)
   Genes: bin12.fa_assembly.RAST.CDS.2007_mRNA and bin12.fa_assembly.RAST.CDS.2007
   Rhea 34482, 34480; KEGG R04218; MetaNetX MNXR139263

3. prephytoene diphosphate:geranylgeranyl-diphosphate geranylgeranyltransferase, EC 2.5.1.32
   Prephytoene diphosphate -> PPi + H+ + Phytoene  (cytosol)
   Genes: bin12.fa_assembly.RAST.CDS.2007_mRNA and bin12.fa_assembly.RAST.CDS.2007
   Rhea 10919; KEGG R07270; MetaNetX MNXR139516

Genes: bin12.fa_assembly.RAST.CDS.2007_mRNA, bin12.fa_assembly.RAST.CDS.2007

Subsystem: Carotenoid biosynthesis